One subsystem of Path2Models BMID000000142454, a genome-scale metabolic model of Escherichia coli O44:H18 (strain 042 / EAEC): 1 reaction and 1 gene.
The model assigns no subsystems; reactions are grouped by the KEGG pathway of their KEGG reaction, so a group may be only a fragment of its pathway. Arrows are two-way because the pipeline did not curate directions.

1. Phosphatidylcholine 2-acylhydrolase, EC 3.1.1.4
   linoleate + 1-acylglycerophosphocholine <-> a 1,2-diacyl-sn-glycero-3-phosphocholine + H2O  (intracellular)
   Genes: EC042_4201

Subsystem: Linoleic acid metabolism